Cardiolipin Biosynthesis CL(a-13:0/i-22:0/i-17:0/18:2(9Z,11Z))[rac] (SMP0489077)

Organism: Homo sapiens
Category: Metabolite Pathway / Metabolic

Summary:
Cardiolipin (CL) is an important component of the inner mitochondrial membrane where it constitutes about 20% of the total lipid composition. It is essential for the optimal function of numerous enzymes that are involved in mitochondrial energy metabolism (Wikipedia). Cardiolipin biosynthesis occurs mainly in the mitochondria, but there also exists an alternative synthesis route for CDP-diacylglycerol that takes place in the endoplasmic reticulum. This second route may supplement this pathway. All membrane-localized enzymes are coloured dark green in the image. First, dihydroxyacetone phosphate (or glycerone phosphate) from glycolysis is used by the cytosolic enzyme glycerol-3-phosphate dehydrogenase [NAD(+)] to synthesize sn-glycerol 3-phosphate. Second, the mitochondrial outer membrane enzyme glycerol-3-phosphate acyltransferase esterifies an acyl-group to the sn-1 position of sn-glycerol 3-phosphate to form 1-acyl-sn-glycerol 3-phosphate (lysophosphatidic acid or LPA). Third, the enzyme 1-acyl-sn-glycerol-3-phosphate acyltransferase converts LPA into phosphatidic acid (PA or 1,2-diacyl-sn-glycerol 3-phosphate) by esterifying an acyl-group to the sn-2 position of the glycerol backbone. PA is then transferred to the inner mitochondrial membrane to continue cardiolipin synthesis. Fourth, magnesium-dependent phosphatidate cytidylyltransferase catalyzes the conversion of PA into CDP-diacylglycerol. Fifth, CDP-diacylglycerol--glycerol-3-phosphate 3-phosphatidyltransferase synthesizes phosphatidylglycerophosphate (PGP). Sixth, phosphatidylglycerophosphatase and protein-tyrosine phosphatase dephosphorylates PGP to form phosphatidylglycerol (PG). Last, cardiolipin synthase catalyzes the synthesis of cardiolipin by transferring a phosphatidyl group from a second CDP-diacylglycerol to PG. It requires a divalent metal cation cofactor.

Reactions among these elements:
1. Dihydroxyacetone phosphate + NADH => Glycerol 3-phosphate + NAD; catalysed by Glycerol-3-phosphate dehydrogenase [NAD(+)], cytoplasmic (GPD1)
2. Anteisotridecanoyl-CoA + Glycerol 3-phosphate => Coenzyme A + LysoPA(a-13:0/0:0); catalysed by Glycerol-3-phosphate acyltransferase (GPAM)
3. LysoPA(a-13:0/0:0) + Isodocosanoyl-CoA => PA(a-13:0/i-22:0) + Coenzyme A; catalysed by 1-Acyl-sn-glycerol-3-phosphate acyltransferase epsilon (AGPAT5)
4. Cytidine triphosphate + PA(a-13:0/i-22:0) => Pyrophosphate + CDP-DG(a-13:0/i-22:0); catalysed by Phosphatidate cytidylyltransferase 2 (CDS2)
5. CDP-DG(a-13:0/i-22:0) + Glycerol 3-phosphate => PGP(a-13:0/i-22:0) + Cytidine monophosphate; catalysed by CDP-diacylglycerol--glycerol-3-phosphate 3-phosphatidyltransferase, mitochondrial (PGS1)

Proteins:
Glycerol-3-phosphate dehydrogenase [NAD(+)], cytoplasmic (GPD1, P21695); 1-Acyl-sn-glycerol-3-phosphate acyltransferase epsilon (AGPAT5, Q9NUQ2); Phosphatidate cytidylyltransferase 2 (CDS2, O95674); CDP-diacylglycerol--glycerol-3-phosphate 3-phosphatidyltransferase, mitochondrial (PGS1, Q32NB8); Phosphatidylglycerophosphatase and protein-tyrosine phosphatase 1 (PTPMT1, Q8WUK0); Cardiolipin synthase (CRLS1, Q9UJA2); Glycerol-3-phosphate acyltransferase

Genes in the diagram:
GPAM

Metabolites:
Anteisotridecanoyl-CoA; CDP-DG(a-13:0/i-22:0); CDP-DG(i-17:0/18:2(9Z,11Z)); Coenzyme A; Cytidine monophosphate; Cytidine triphosphate; Dihydroxyacetone phosphate; Glycerol 3-phosphate; Hydrogen Ion; Isodocosanoyl-CoA; LysoPA(a-13:0/0:0); NAD; NADH; PA(a-13:0/i-22:0); PG(16:0/16:0); PGP(a-13:0/i-22:0); Phosphate; Pyrophosphate; Water

References:
PMID 16678169, PMID 21173190, PMID 22409430, PMID 16460752, PMID 18238778, PMID 24549054, PMID 7772607, PMID 14702039, PMID 17974005